# Cardiolipin Biosynthesis CL(a-13:0/i-14:0/18:2(9Z,11Z)/i-15:0)[rac] (SMP0388236)

Organism: Homo sapiens
Category: Metabolite Pathway / Metabolic

## Description
Cardiolipin (CL) is an important component of the inner mitochondrial membrane where it constitutes about 20% of the total lipid composition. It is essential for the optimal function of numerous enzymes that are involved in mitochondrial energy metabolism (Wikipedia). Cardiolipin biosynthesis occurs mainly in the mitochondria, but there also exists an alternative synthesis route for CDP-diacylglycerol that takes place in the endoplasmic reticulum. This second route may supplement this pathway. All membrane-localized enzymes are coloured dark green in the image. First, dihydroxyacetone phosphate (or glycerone phosphate) from glycolysis is used by the cytosolic enzyme glycerol-3-phosphate dehydrogenase [NAD(+)] to synthesize sn-glycerol 3-phosphate. Second, the mitochondrial outer membrane enzyme glycerol-3-phosphate acyltransferase esterifies an acyl-group to the sn-1 position of sn-glycerol 3-phosphate to form 1-acyl-sn-glycerol 3-phosphate (lysophosphatidic acid or LPA). Third, the enzyme 1-acyl-sn-glycerol-3-phosphate acyltransferase converts LPA into phosphatidic acid (PA or 1,2-diacyl-sn-glycerol 3-phosphate) by esterifying an acyl-group to the sn-2 position of the glycerol backbone. PA is then transferred to the inner mitochondrial membrane to continue cardiolipin synthesis. Fourth, magnesium-dependent phosphatidate cytidylyltransferase catalyzes the conversion of PA into CDP-diacylglycerol. Fifth, CDP-diacylglycerol--glycerol-3-phosphate 3-phosphatidyltransferase synthesizes phosphatidylglycerophosphate (PGP). Sixth, phosphatidylglycerophosphatase and protein-tyrosine phosphatase dephosphorylates PGP to form phosphatidylglycerol (PG). Last, cardiolipin synthase catalyzes the synthesis of cardiolipin by transferring a phosphatidyl group from a second CDP-diacylglycerol to PG. It requires a divalent metal cation cofactor.

## Reactions among these elements
1. Dihydroxyacetone phosphate + NADH => Glycerol 3-phosphate + NAD; enzyme: Glycerol-3-phosphate dehydrogenase [NAD(+)], cytoplasmic (GPD1)
2. Anteisotridecanoyl-CoA + Glycerol 3-phosphate => Coenzyme A + LysoPA(a-13:0/0:0); enzyme: Glycerol-3-phosphate acyltransferase (GPAM)
3. LysoPA(a-13:0/0:0) + Isotetradecanoyl-CoA => PA(a-13:0/i-14:0) + Coenzyme A; enzyme: 1-Acyl-sn-glycerol-3-phosphate acyltransferase epsilon (AGPAT5)
4. Cytidine triphosphate + PA(a-13:0/i-14:0) => Pyrophosphate + CDP-DG(a-13:0/i-14:0); enzyme: Phosphatidate cytidylyltransferase 2 (CDS2)
5. CDP-DG(a-13:0/i-14:0) + Glycerol 3-phosphate => PGP(a-13:0/i-14:0) + Cytidine monophosphate; enzyme: CDP-diacylglycerol--glycerol-3-phosphate 3-phosphatidyltransferase, mitochondrial (PGS1)

## Proteins
Glycerol-3-phosphate dehydrogenase [NAD(+)], cytoplasmic (GPD1, P21695); 1-Acyl-sn-glycerol-3-phosphate acyltransferase epsilon (AGPAT5, Q9NUQ2); Phosphatidate cytidylyltransferase 2 (CDS2, O95674); CDP-diacylglycerol--glycerol-3-phosphate 3-phosphatidyltransferase, mitochondrial (PGS1, Q32NB8); Phosphatidylglycerophosphatase and protein-tyrosine phosphatase 1 (PTPMT1, Q8WUK0); Cardiolipin synthase (CRLS1, Q9UJA2); Glycerol-3-phosphate acyltransferase

## Genes in the diagram
GPAM

## Metabolites
Anteisotridecanoyl-CoA; CDP-DG(18:2(9Z,11Z)/i-15:0); CDP-DG(a-13:0/i-14:0); Coenzyme A; Cytidine monophosphate; Cytidine triphosphate; Dihydroxyacetone phosphate; Glycerol 3-phosphate; Hydrogen Ion; Isotetradecanoyl-CoA; LysoPA(a-13:0/0:0); NAD; NADH; PA(a-13:0/i-14:0); PG(16:0/16:0); PGP(a-13:0/i-14:0); Phosphate; Pyrophosphate; Water

## References
PMID 16678169, PMID 21173190, PMID 22409430, PMID 16460752, PMID 24549054, PMID 7772607, PMID 14702039, PMID 17974005